One subsystem of Gut microbiome atlas model msp_1276, a genome-scale metabolic model of Succinatimonas hippei (metagenomic species pangenome msp_1276): 54 reactions.
The model file names no subsystems; reactions are grouped by the subsystem or pathway that their identifiers have in BiGG, VMH, KEGG or MetaCyc, so a group may be only a fragment of its pathway.

1. ATP phosphohydrolase (protein-secreting), EC 3.6.1.3, 3.6.1.5, 3.6.1.8, 3.6.1.15, 3.6.3.1, 3.6.3.2, 3.6.3.3, 3.6.3.4, 3.6.3.5, 3.6.3.6, 3.6.3.7, 3.6.3.8, 3.6.3.9, 3.6.3.10, 3.6.3.11, 3.6.3.12, 3.6.3.14, 3.6.3.15, 3.6.3.16, 3.6.3.17, 3.6.3.18, 3.6.3.19, 3.6.3.20, 3.6.3.21, 3.6.3.22, 3.6.3.23, 3.6.3.24, 3.6.3.25, 3.6.3.26, 3.6.3.27, 3.6.3.28, 3.6.3.29, 3.6.3.30, 3.6.3.31, 3.6.3.32, 3.6.3.33, 3.6.3.34, 3.6.3.35, 3.6.3.36, 3.6.3.37, 3.6.3.38, 3.6.3.39, 3.6.3.40, 3.6.3.41, 3.6.3.42, 3.6.3.43, 3.6.3.44, 3.6.3.46, 3.6.3.47, 3.6.3.48, 3.6.3.49, 3.6.3.50, 3.6.3.51, 3.6.3.52, 3.6.3.53, 3.6.4.1, 3.6.4.2, 3.6.4.3, 3.6.4.4, 3.6.4.5, 3.6.4.6, 3.6.4.7, 3.6.4.8, 3.6.4.9, 3.6.4.10, 3.6.4.11, 3.6.1.-
   H2O + ATP => ADP + Phosphate + H+  (cytosol)

2. ATP pyrophosphate-lyase (cyclizing), EC 4.6.1.1
   ATP => PPi + cAMP  (cytosol)

3. Adenosine 3',5'-phosphate 5'-nucleotidohydrolase, EC 3.1.4.17
   H2O + cAMP => AMP  (cytosol)

4. P1,P4-Bis(5'-nucleosyl)-tetraphosphate nucleotidebisphosphohydrolase, EC 3.6.1.41
   H2O + AppppA => 2 ADP  (cytosol)

5. ATP:AMP phosphotransferase, EC 2.7.4.3
   ATP + AMP <=> 2 ADP  (cytosol)

6. AMP phosphoribohydrolase, EC 3.2.2.4
   H2O + AMP <=> ribose-5-phosphate + Adenine  (cytosol)

7. AMP:pyrophosphate phosphoribosyltransferase, EC 2.4.2.7, 2.4.2.8
   PRPP + Adenine => PPi + AMP  (cytosol)

8. Adenosine ribohydrolase, EC 3.2.2.1, 3.2.2.7, 3.2.2.8
   H2O + Adenosine <=> D-Ribose + Adenine  (cytosol)

9. Guanosine ribohydrolase, EC 3.2.2.1, 3.2.2.8
   H2O + Guanosine <=> D-Ribose + Guanine  (cytosol)

10. Inosine ribohydrolase, EC 3.2.2.1, 3.2.2.2, 3.2.2.8
   H2O + Inosine <=> D-Ribose + HYXN  (cytosol)

11. Xanthosine ribohydrolase, EC 3.2.2.1, 3.2.2.8
   H2O + Xanthosine <=> D-Ribose + XAN  (cytosol)

12. Xanthine:NAD+ oxidoreductase, EC 1.17.1.4, 1.1.1.204
   H2O + NAD + HYXN <=> NADH + H+ + XAN  (cytosol)

13. xanthine:NAD+ oxidoreductase, EC 1.17.1.4, 1.1.1.204
   H2O + NAD + XAN => NADH + H+ + Urate  (cytosol)

14. XMP:pyrophosphate phosphoribosyltransferase, EC 2.4.2.22, 2.4.2.8
   PRPP + XAN => PPi + XMP  (cytosol)

15. IMP:NAD+ oxidoreductase, EC 1.1.1.205
   H2O + NAD + IMP <=> NADH + H+ + XMP  (cytosol)

16. Xanthosine-5'-phosphate:ammonia ligase (AMP-forming), EC 6.3.4.1, 6.3.5.2
   ATP + NH3 + XMP <=> PPi + AMP + H+ + GMP  (cytosol)

17. ATP:(d)GMP phosphotransferase, EC 2.7.4.8
   ATP + GMP <=> ADP + GDP  (cytosol)

18. Guanosine 5'-monophosphate phosphohydrolase, EC 3.1.3.5, 3.1.3.5
   H2O + GMP => Phosphate + H+ + Guanosine  (cytosol)

19. Xanthosine-5'-phosphate:L-glutamine amido-ligase (AMP-forming), EC 6.3.5.2
   H2O + ATP + L-Glutamine + XMP => PPi + AMP + L-Glutamate + H+ + GMP  (cytosol)

20. Xanthosine 5'-phosphate phosphohydrolase, EC 3.1.3.5, 3.1.3.5
   H2O + XMP => Phosphate + H+ + Xanthosine  (cytosol)

21. IMP:pyrophosphate phosphoribosyltransferase, EC 2.4.2.8
   PRPP + HYXN => PPi + IMP  (cytosol)

22. Inosine 5'-monophosphate phosphohydrolase, EC 3.1.3.5, 3.1.3.5
   H2O + IMP => Phosphate + H+ + Inosine  (cytosol)

23. IMP 1,2-hydrolase (decyclizing), EC 3.5.4.10
   H2O + IMP <=> FAICAR  (cytosol)

24. IMP:L-aspartate ligase (GDP-forming), EC 6.3.4.4
   GTP + L-Aspartate + IMP <=> Phosphate + GDP + 2 H+ + Adenylosuccinate  (cytosol)

25. N6-(1,2-Dicarboxyethyl)AMP AMP-lyase, EC 4.3.2.2
   Adenylosuccinate <=> AMP + Fumarate  (cytosol)

26. 1-(5'-Phosphoribosyl)-5-amino-4-(N-succinocarboxamide)-imidazole, EC 4.3.2.2
   SAICAR <=> Fumarate + AICAR  (cytosol)

27. 10-Formyltetrahydrofolate:5'-phosphoribosyl-5-amino-4-, EC 2.1.2.3
   10-Formyltetrahydrofolate + AICAR => Tetrahydrofolate + FAICAR  (cytosol)

28. GMP:pyrophosphate phosphoribosyltransferase, EC 2.4.2.7, 2.4.2.8, 2.4.2.22
   PRPP + Guanine => PPi + GMP  (cytosol)

29. Deoxyguanosine:orthophosphate ribosyltransferase, EC 2.4.2.1, 2.4.2.4
   Phosphate + H+ + Deoxyguanosine <=> Guanine + deoxyribose-1-phosphate  (cytosol)

30. Adenosine 5'-monophosphate phosphohydrolase, EC 3.1.3.5, 3.1.3.5
   H2O + AMP => Phosphate + H+ + Adenosine  (cytosol)

31. ATP:adenosine 5'-phosphotransferase, EC 2.7.1.20, 2.7.1.74
   ATP + Adenosine => ADP + AMP  (cytosol)

32. Guanosine-3',5'-bis(diphosphate) 3'-pyrophosphohydrolase, EC 3.1.7.2
   H2O + Guanosine 3',5'-bis(diphosphate) => PPi + GDP  (cytosol)

33. ATP:GTP 3'-pyrophosphotransferase, EC 2.7.6.5
   ATP + GTP => AMP + Guanosine 5'-triphosphate,3'-diphosphate  (cytosol)

34. GTP:pyruvate O2-phosphotransferase, EC 2.7.1.40
   GDP + Phosphoenolpyruvate => Pyruvate + GTP  (cytosol)

35. GTP pyrophosphate-lyase (cyclizing), EC 4.6.1.1, 4.6.1.2
   GTP => PPi + cGMP  (cytosol)

36. ADPribose ribophosphohydrolase, EC 3.6.1.13
   H2O + ADPribose => AMP + ribose-5-phosphate  (cytosol)

37. 5-Phosphoribosylamine:pyrophosphate phosphoribosyltransferase, EC 2.4.2.14
   H2O + L-Glutamine + PRPP => PPi + L-Glutamate + 5-Phosphoribosylamine  (cytosol)

38. 5-Phospho-D-ribosylamine:glycine ligase (ADP-forming), EC 6.3.4.13
   ATP + Glycine + 5-Phosphoribosylamine => ADP + Phosphate + H+ + GAR  (cytosol)

39. 10-Formyltetrahydrofolate:5'-phosphoribosylglycinamide, EC 2.1.2.2
   10-Formyltetrahydrofolate + GAR => H+ + Tetrahydrofolate + N-Formyl-GAR  (cytosol)

40. 5'-Phosphoribosylformylglycinamide:L-glutamine amido-ligase, EC 6.3.5.3
   H2O + ATP + L-Glutamine + N-Formyl-GAR => ADP + Phosphate + L-Glutamate + H+ + 5'-Phosphoribosylformylglycinamidine  (cytosol)

41. 2-(Formamido)-N1-(5-phosphoribosyl)acetamidine cyclo-ligase, EC 6.3.3.1
   ATP + 5'-Phosphoribosylformylglycinamidine <=> ADP + Phosphate + H+ + AIR  (cytosol)

42. 2'-Deoxyguanosine 5'-monophosphate phosphohydrolase, EC 3.1.3.5, 3.1.3.5
   H2O + dGMP => Phosphate + H+ + Deoxyguanosine  (cytosol)

43. dGTP triphosphohydrolase, EC 3.1.5.1
   H+ + Deoxyguanosine + Triphosphate => H2O + dGTP  (cytosol)

44. ATP:(d)GMP phosphotransferase, EC 2.7.4.12, 2.7.4.8
   ATP + dGMP <=> ADP + dGDP  (cytosol)

45. dATP:pyruvate O2-phosphotransferase, EC 2.7.1.40
   Phosphoenolpyruvate + dGDP => Pyruvate + dGTP  (cytosol)

46. 2',3'-Cyclic AMP 3'-nucleotidohydrolase, EC 3.1.4.16
   H2O + 2',3'-Cyclic AMP => 3'-AMP  (cytosol)

47. 3'-Adenosine monophosphate phosphohydrolase, EC 3.1.3.6
   H2O + 3'-AMP => Phosphate + H+ + Adenosine  (cytosol)

48. 1-(5'-Phosphoribosyl)-5-amino-4-imidazolecarboxamide:pyrophosphate, EC 2.4.2.7
   PRPP + 5-Amino-4-imidazolecarboxyamide => PPi + AICAR  (cytosol)

49. 1-(5-Phosphoribosyl)-5-amino-4-carboxyimidazole:L-aspartate ligase, EC 6.3.2.6
   ATP + L-Aspartate + 5'-Phosphoribosyl-4-carboxy-5-aminoimidazole => ADP + Phosphate + 2 H+ + SAICAR  (cytosol)

50. 2',3'-Cyclic GMP 3'-nucleotidohydrolase, EC 3.1.4.16
   H2O + 2',3'-Cyclic GMP => Gp  (cytosol)

51. Guanosine 3'-phosphate phosphohydrolase, EC 3.1.3.6
   H2O + Gp => Phosphate + H+ + Guanosine  (cytosol)

52. 5-carboxyamino-1-(5-phospho-D-ribosyl)imidazole carboxymutase, EC 5.4.99.18
   5'-Phosphoribosyl-4-carboxy-5-aminoimidazole => H+ + 5-phosphoribosyl-5-carboxyaminoimidazole  (cytosol)

53. Ribonucleotide reductase: GDP, EC 1.17.4.1
   GDP + trdrd => H2O + dGDP + trdox  (cytosol)

54. Ribonucleotide reductase: GTP, EC 1.17.4.2
   GTP + trdrd => H2O + dGTP + trdox  (cytosol)

Subsystem: Purine metabolism